SRR9205979.asm1 (Gibbons-Lab/2021_microbiome_course_data): Pentose phosphate pathway
Organism: an organism or community that the file does not name
12 reactions and 10 genes.
The model file names no subsystems; reactions are grouped by the subsystem or pathway that their identifiers have in BiGG, VMH, KEGG or MetaCyc, so a group may be only a fragment of its pathway.

reaction | equation | compartment | EC | gene rule | PMID
G6PDH2r: Glucose 6-phosphate dehydrogenase | D-Glucose 6-phosphate + NADP+ <=> 6-phospho-D-glucono-1,5-lactone + H+ + NADPH | cytosol | 1.1.1.363, 1.1.1.49 | - | -
PGL: 6-phosphogluconolactonase | 6-phospho-D-glucono-1,5-lactone + H2O => 6-Phospho-D-gluconate + H+ | cytosol | 3.1.1.31 | k141_32_87 | -
EDD: 6-phosphogluconate dehydratase | 6-Phospho-D-gluconate => 2-Dehydro-3-deoxy-D-gluconate 6-phosphate + H2O | cytosol | 4.2.1.12 | k141_26_31 | -
EDA: 2-dehydro-3-deoxy-phosphogluconate aldolase | 2-Dehydro-3-deoxy-D-gluconate 6-phosphate => Glyceraldehyde 3-phosphate + Pyruvate | cytosol | 4.1.2.14, 4.1.2.55 | - | -
TALA: Transaldolase | Glyceraldehyde 3-phosphate + Sedoheptulose 7-phosphate <=> D-Erythrose 4-phosphate + D-Fructose 6-phosphate | cytosol | 2.2.1.2 | k141_30_1 | -
FBA3: Sedoheptulose 1,7-bisphosphate D-glyceraldehyde-3-phosphate-lyase | Sedoheptulose 1,7-bisphosphate <=> Dihydroxyacetone phosphate + D-Erythrose 4-phosphate | cytosol | 4.1.2.13 | k141_51_213 | -
TKT2: Transketolase | D-Erythrose 4-phosphate + D-Xylulose 5-phosphate <=> D-Fructose 6-phosphate + Glyceraldehyde 3-phosphate | cytosol | 2.2.1.1 | k141_21_5 | -
TKT1: Transketolase | Alpha-D-Ribose 5-phosphate + D-Xylulose 5-phosphate <=> Glyceraldehyde 3-phosphate + Sedoheptulose 7-phosphate | cytosol | 2.2.1.1 | k141_21_5 | -
PFK_3: Phosphofructokinase (s7p) | ATP + Sedoheptulose 7-phosphate => ADP + H+ + Sedoheptulose 1,7-bisphosphate | cytosol | 2.7.1.11 | k141_0_108 or k141_41_144 | -
G6PI: Glucose 6 phosphate isomerase | D-Glucose 6-phosphate <=> Beta D glucose 6 phosphate | cytosol | 5.1.3.15, 5.3.1.9 | k141_0_5 | -
RPI: Ribose-5-phosphate isomerase | Alpha-D-Ribose 5-phosphate <=> D-Ribulose 5-phosphate | cytosol | 5.3.1.6 | k141_54_83 | -
RPE: Ribulose 5-phosphate 3-epimerase | D-Ribulose 5-phosphate <=> D-Xylulose 5-phosphate | cytosol | 5.1.3.1 | k141_54_112 | -

Genes: k141_26_31, k141_51_213, k141_0_5, k141_0_108, k141_41_144, k141_32_87, k141_54_112, k141_54_83, k141_30_1, k141_21_5